33036.3 (emmamglass/ProbioticsAndWomensHealth): Pantothenate and CoA biosynthesis
Organism: Anaerococcus tetradius
12 reactions and 12 genes.
The model file names no subsystems; reactions are grouped by the subsystem or pathway that their identifiers have in BiGG, VMH, KEGG or MetaCyc, so a group may be only a fragment of its pathway.
Gene identifiers with a prefix, such as apr:Apre_0625, appear to be sequence matches in KEGG and can belong to other species.

1. ATP:pantothenate 4'-phosphotransferase, EC 2.7.1.33, 2.7.1.34
   Pantetheine + ATP <=> Phosphopantetheine + ADP + H+  (cytosol)
   Genes: apr:Apre_0625 or apr:Apre_0578

2. Pantetheine-Phosphate Adenylyltransferase, EC 2.7.7.3
   Phosphopantetheine + ATP => Dephospho-CoA + PPi  (cytosol)
   Genes: apr:Apre_1037

3. Dephospho-Coa Kinase, EC 2.7.1.24
   ATP + Dephospho-CoA => ADP + CoA + H+  (cytosol)
   Genes: apr:Apre_1329

4. ATP:pantothenate 4'-phosphotransferase, EC 2.7.1.33
   PAN + ATP <=> 4-phosphopantothenate + ADP + H+  (cytosol)
   Genes: apr:Apre_0625 or apr:Apre_0578

5. (R)-4'-Phosphopantothenate:L-Cysteine Ligase, EC 6.3.2.5
   4-phosphopantothenate + CTP + L-Cysteine => PPi + CMP + 2 H+ + (R)-4'-Phosphopantothenoyl-L-cysteine  (cytosol)
   Genes: apr:Apre_0960

6. ATP:pantothenate 4'-phosphotransferase, EC 2.7.1.33
   N-Pantothenoylcysteine + ATP <=> (R)-4'-Phosphopantothenoyl-L-cysteine + ADP + H+  (cytosol)
   Genes: apr:Apre_0625 or apr:Apre_0578

7. N-[(R)-4'-Phosphopantothenoyl]-L-cysteine carboxy-lyase, EC 4.1.1.36
   (R)-4'-Phosphopantothenoyl-L-cysteine + H+ => CO2 + Phosphopantetheine  (cytosol)
   Genes: apr:Apre_0960

8. (R)-Pantoate:NADP+ 2-oxidoreductase, EC 1.1.1.169
   Pantoate + NADP <=> 2-Dehydropantoate + NADPH + H+  (cytosol)
   Genes: sdz:Asd1617_00381

9. Acetolactate Synthase, EC 2.2.1.6
   2 Pyruvate + H+ => ALCTT + CO2  (cytosol)
   Genes: ped:ING2D1G_1217 or ped:ING2D1G_1216

10. 2,3-Dihydroxy-3-Methylbutanoate:Nadp+ Oxidoreductase (Isomerizing), EC 1.1.1.86
   NADPH + H+ + ALCTT <=> NADP + 2,3-Dihydroxy-isovalerate  (cytosol)
   Genes: ped:ING2D1G_1215

11. 2,3-Dihydroxy-3-methylbutanoate hydro-lyase, EC 4.2.1.9
   2,3-Dihydroxy-isovalerate => H2O + 3-Methyl-2-oxobutanoate  (cytosol)
   Genes: ped:ING2D1G_1214

12. CoA:apo-[acyl-carrier-protein] pantetheinephosphotransferase, EC 2.7.8.-, 2.7.8.7
   apo-ACP + CoA <=> Adenosine 3-5-bisphosphate + ACP  (cytosol)
   Genes: apr:Apre_1762 or dav:DESACE_03930

Genes: apr:Apre_1037, apr:Apre_1329, apr:Apre_0625, apr:Apre_0578, apr:Apre_0960, ped:ING2D1G_1214, sdz:Asd1617_00381, ped:ING2D1G_1217, ped:ING2D1G_1216, apr:Apre_1762, dav:DESACE_03930, ped:ING2D1G_1215